Amino sugar and nucleotide sugar metabolism in Ruminococcus sp. CAG:563
Subsystem of 1262961.0 (lanl/friendlyNets), a genome-scale metabolic model of Ruminococcus sp. CAG:563. It holds 13 reactions and 11 genes.
The model file names no subsystems; reactions are grouped by the subsystem or pathway that their identifiers have in BiGG, VMH, KEGG or MetaCyc, so a group may be only a fragment of its pathway.

1. CDPglucose 4,6-hydro-lyase, EC 4.2.1.45
   CDP-glucose → CDP-4-dehydro-6-deoxy-D-glucose + H2O  (cytosol)
   Genes: CDA88743.1

2. UDP-N-acetylmuramate:NADP+ oxidoreductase, EC 1.1.1.158, 1.3.1.98
   NADP + UDP-MurNAc ⇌ UDP-N-acetylglucosamine enolpyruvate + NADPH + H+  (cytosol)
   Genes: CDA90342.1

3. chitobiose N-acetylglucosaminohydrolase, EC 3.2.1.52
   Chitobiose + H2O → 2 N-Acetyl-D-glucosamine  (cytosol)
   Genes: CDA89763.1

4. Acetyl-CoA:D-glucosamine-1-phosphate N-acetyltransferase, EC 2.3.1.157
   D-Glucosamine1-phosphate + Acetyl-CoA → N-Acetyl-D-glucosamine1-phosphate + CoA + H+  (cytosol)
   Genes: CDA89893.1 and CDA89893.1

5. UTP:N-acetyl-alpha-D-glucosamine-1-phosphate uridylyltransferase, EC 2.7.7.23
   UTP + N-Acetyl-D-glucosamine1-phosphate → PPi + UDP-N-acetylglucosamine  (cytosol)
   Genes: CDA89893.1 and CDA89893.1

6. UDP-N-acetyl-D-glucosamine 2-epimerase, EC 3.2.1.183, 5.1.3.14
   H2O + UDP-N-acetylglucosamine → N-Acetyl-D-mannosamine + UDP  (cytosol)
   Genes: CDA89126.1

7. UDP-N-acetyl-D-glucosamine 2-epimerase, EC 5.1.3.14
   UDP-N-acetylglucosamine ⇌ UDP-N-acetyl-D-mannosamine  (cytosol)
   Genes: CDA89126.1

8. UDP-N-acetyl-D-mannosamine:NAD+ 1-oxidoreductase, EC 1.1.1.-, 1.1.1.336
   UDP-N-acetyl-D-mannosamine + H2O + 2 NAD ⇌ UDP-N-acetyl-D-mannosaminouronate + 2 NADH + 3 H+  (cytosol)
   Genes: CDA89125.1

9. Phosphoenolpyruvate:UDP-N-acetyl-D-glucosamine 1-carboxyvinyl-transferase, EC 2.5.1.7
   UDP-N-acetylglucosamine + Phosphoenolpyruvate → Phosphate + UDP-N-acetylglucosamine enolpyruvate  (cytosol)
   Genes: CDA89223.1 or CDA91973.1

10. UDP-N-acetyl-D-glucosamine:NAD+ 6-oxidoreductase, EC 1.1.1.136
   H2O + 2 NAD + UDP-N-acetylglucosamine ⇌ UDP-N-acetyl-D-glucosaminouronate + 2 NADH + 3 H+  (cytosol)
   Genes: CDA89216.1

11. UDP-N-acetyl-D-glucosamine 4-epimerase, EC 5.1.3.2, 5.1.3.7
   UDP-N-acetylglucosamine → UDP-N-acetyl-D-galactosamine  (cytosol)

12. D-Glucosamine 1-phosphate 1,6-phosphomutase, EC 5.4.2.10
   D-Glucosamine1-phosphate ⇌ D-Glucosamine phosphate  (cytosol)
   Genes: CDA91926.1

13. D-glucosamine-6-phosphate aminohydrolase (ketol isomerizing), EC 3.5.99.6
   H2O + D-Glucosamine phosphate → NH3 + D-fructose-6-phosphate  (cytosol)
   Genes: CDA89160.1